One subsystem of EMBL GEMs Bacillus jeddahensis JCE, a genome-scale metabolic model of Bacillus jeddahensis JCE: 9 reactions and 1 gene.
The model file names no subsystems; reactions are grouped by the subsystem or pathway that their identifiers have in BiGG, VMH, KEGG or MetaCyc, so a group may be only a fragment of its pathway.

reaction | equation | compartment | EC | gene rule | PMID
FASm220 | 3 H+ + (S)-Methylmalonyl-CoA + 2 NADPH + Arachidic acid → CO2 + CoA + H2O + 2 NADP+ + Methyl behenic acid | cytosol | - | WP_040209281.1 | -
FASm240 | 3 H+ + (S)-Methylmalonyl-CoA + 2 NADPH + Methyl behenic acid → CO2 + CoA + H2O + 2 NADP+ + Dimethyl lignoceric acid | cytosol | - | WP_040209281.1 | -
FASm260 | 3 H+ + (S)-Methylmalonyl-CoA + 2 NADPH + Dimethyl lignoceric acid → CO2 + CoA + H2O + 2 NADP+ + Tri-methyl hexacosanoate | cytosol | - | WP_040209281.1 | -
FASm280 | 3 H+ + (S)-Methylmalonyl-CoA + 2 NADPH + Tri-methyl hexacosanoate → CO2 + CoA + H2O + 2 NADP+ + Tetra-methyl octacosanoate | cytosol | - | WP_040209281.1 | -
PDIMAS | 2 H+ + 2 Tetra-methyl octacosanoate + Phthiocerol A → 2 H2O + Phthiocerol dimycocerosate A (Mtb) | cytosol | - | - | -
PREPTHS | 14 H+ + 2 Malonyl-CoA + 2 (S)-Methylmalonyl-CoA + 10 NADPH + Eicosanoyl-ACP (n-C20:0) → 2 CO2 + 4 CoA + 5 H2O + 10 NADP+ + Phthiocerol precursor bound ACP | cytosol | - | - | -
PREPHACPH | H2O + Phthiocerol precursor bound ACP → Acyl carrier protein + H+ + Phthiocerol precursor | cytosol | - | - | -
PHTHDLS | H+ + Phthiocerol precursor → CO2 + Phthiodolone | cytosol | - | - | -
PHTHS | S-Adenosyl-L-methionine + NADPH + Phthiodolone → S-Adenosyl-L-homocysteine + NADP+ + Phthiocerol A | cytosol | - | - | -

Subsystem: Membrane Metabolism